# Cardiolipin Biosynthesis CL(8:0/13:0/15:0/a-15:0) (SMP0305475)

Organism: Mus musculus
Category: Metabolite Pathway / Metabolic

## Description
Cardiolipin (CL) is an important component of the inner mitochondrial membrane where it constitutes about 20% of the total lipid composition. It is essential for the optimal function of numerous enzymes that are involved in mitochondrial energy metabolism (Wikipedia). Cardiolipin biosynthesis occurs mainly in the mitochondria, but there also exists an alternative synthesis route for CDP-diacylglycerol that takes place in the endoplasmic reticulum. This second route may supplement this pathway. All membrane-localized enzymes are coloured dark green in the image. First, dihydroxyacetone phosphate (or glycerone phosphate) from glycolysis is used by the cytosolic enzyme glycerol-3-phosphate dehydrogenase [NAD(+)] to synthesize sn-glycerol 3-phosphate. Second, the mitochondrial outer membrane enzyme glycerol-3-phosphate acyltransferase esterifies an acyl-group to the sn-1 position of sn-glycerol 3-phosphate to form 1-acyl-sn-glycerol 3-phosphate (lysophosphatidic acid or LPA). Third, the enzyme 1-acyl-sn-glycerol-3-phosphate acyltransferase converts LPA into phosphatidic acid (PA or 1,2-diacyl-sn-glycerol 3-phosphate) by esterifying an acyl-group to the sn-2 position of the glycerol backbone. PA is then transferred to the inner mitochondrial membrane to continue cardiolipin synthesis. Fourth, magnesium-dependent phosphatidate cytidylyltransferase catalyzes the conversion of PA into CDP-diacylglycerol. Fifth, CDP-diacylglycerol--glycerol-3-phosphate 3-phosphatidyltransferase synthesizes phosphatidylglycerophosphate (PGP). Sixth, phosphatidylglycerophosphatase and protein-tyrosine phosphatase dephosphorylates PGP to form phosphatidylglycerol (PG). Last, cardiolipin synthase catalyzes the synthesis of cardiolipin by transferring a phosphatidyl group from a second CDP-diacylglycerol to PG. It requires a divalent metal cation cofactor.

## References
PMID 3027100, PMID 3755721, PMID 3015943, PMID 1721057, PMID 16682971, PMID 16141072